# De Novo Triacylglycerol Biosynthesis TG(20:0/16:1(9Z)/20:3(8Z,11Z,14Z)) (SMP0159687)

Organism: Bos taurus
Category: Metabolite Pathway / Metabolic
Propagated by homology from SMP0033711

## Summary
A triglyceride (TG, triacylglycerol, TAG, or triacylglyceride) is an ester derived from glycerol and three fatty acids. Triglycerides are the main constituents of body fat in humans and other animals, as well as vegetable fat. They are also present in the blood to enable the bidirectional transference of adipose fat and blood glucose from the liver, and are a major component of human skin oils. (Wikipedia) De novo biosynthesis of triglycerides is also known as the phosphatidic acid pathway, and it is mainly associated with the liver and adipose tissue. All membrane-localized enzymes are coloured dark green in the image. First, dihydroxyacetone phosphate (or glycerone phosphate) from glycolysis is used by the cytosolic enzyme glycerol-3-phosphate dehydrogenase [NAD(+)] to synthesize sn-glycerol 3-phosphate. Second, the mitochondrial outer membrane enzyme glycerol-3-phosphate acyltransferase esterifies an acyl-group to the sn-1 position of sn-glycerol 3-phosphate to form 1-acyl-sn-glycerol 3-phosphate (lysophosphatidic acid or LPA). The next three steps are localized to the endoplasmic reticulum membrane. The enzyme 1-acyl-sn-glycerol-3-phosphate acyltransferase converts LPA into phosphatidic acid (1,2-diacyl-sn-glycerol 3-phosphate) by esterifying an acyl-group to the sn-2 position of the glycerol backbone. Next, magnesium-dependent phosphatidate phosphatase catalyzes the conversion of phosphatidic acid into diacylglycerol. Last, the enzyme diacylglycerol O-acyltransferase synthesizes triacylglycerol from diacylglycerol and a fatty acyl-CoA.

## Proteins
Glycerol-3-phosphate dehydrogenase [NAD(+)], cytoplasmic (GPD1, Q5EA88)

## Metabolites
Coenzyme A; DG(20:0/16:1(9Z)/0:0); Dihomo-γ-Linolenoyl-CoA; Dihydroxyacetone phosphate; Eicosanoyl-CoA; Glycerol 3-phosphate; Hydrogen Ion; LysoPA(20:0/0:0); NAD; NADH; PA(20:0/16:1(9Z)); Palmitoleyl-CoA; Phosphate; TG(20:0/16:1(9Z)/20:3(8Z,11Z,14Z)); Water

## Reactions among these elements
1. Dihydroxyacetone phosphate + NADH => Glycerol 3-phosphate + NAD; catalysed by Glycerol-3-phosphate dehydrogenase [NAD(+)], cytoplasmic (GPD1)
2. Eicosanoyl-CoA + Glycerol 3-phosphate => Coenzyme A + LysoPA(20:0/0:0); catalysed by Glycerol-3-phosphate acyltransferase (GNPAT)
3. LysoPA(20:0/0:0) + Palmitoleyl-CoA => Coenzyme A + PA(20:0/16:1(9Z)); catalysed by 1-Acyl-sn-glycerol-3-phosphate acyltransferase
4. PA(20:0/16:1(9Z)) + Water => DG(20:0/16:1(9Z)/0:0) + Phosphate; catalysed by Phosphatidate phosphatase
5. DG(20:0/16:1(9Z)/0:0) + Dihomo-γ-Linolenoyl-CoA => TG(20:0/16:1(9Z)/20:3(8Z,11Z,14Z)) + Coenzyme A; catalysed by Diacylglycerol O-acyltransferase

## References
PMID 16305752, PMID 16276094, PMID 11860120, PMID 19393038, PMID 11827942, PMID 12077321